Fermentations: Mixed acid in Shewanella sediminis
Subsystem of Shewanella_sediminis_HAW-EB3_SEED_model (yw595/SEED), a genome-scale metabolic model of Shewanella sediminis. It holds 4 reactions and 8 genes.

- ATP + Acetate + H+ ⇌ ADP + Acetylphosphate in the cytosol. ATP:acetate phosphotransferase (EC 2.7.2.15), encoded by (peg.1814) or (peg.3759).
- NAD + Ethanol ⇌ NADH + H+ + Acetaldehyde in the cytosol. Ethanol:NAD+ oxidoreductase (EC 1.1.1.1), encoded by (peg.2520) or (peg.2708) or (peg.283) or (peg.2918) or (peg.4500).
- NAD + CoA + Acetaldehyde ⇌ NADH + Acetyl-CoA + H+ in the cytosol. acetaldehyde:NAD+ oxidoreductase (CoA-acetylating) (EC 1.2.1.10), encoded by peg.2520.
- Phosphate + Oxaloacetate + 2 H+ ⇌ H2O + CO2 + Phosphoenolpyruvate in the cytosol. Orthophosphate:oxaloacetate carboxyl-lyase (phosphorylating) (EC 4.1.1.31), encoded by peg.4548.

Genes: peg.1814, peg.3759, peg.2520, peg.2708, peg.283, peg.2918, peg.4500, peg.4548